Amino sugar and nucleotide sugar metabolism in Lactobacillus gasseri ATCC 33323 = JCM 1131
Subsystem of KBase model GCF_000014425.1, a genome-scale metabolic model of Lactobacillus gasseri ATCC 33323 = JCM 1131. It holds 12 reactions and 10 genes.
The model file names no subsystems; reactions are grouped by the subsystem or pathway that their identifiers have in BiGG, VMH, KEGG or MetaCyc, so a group may be only a fragment of its pathway.

reaction | equation | compartment | EC | gene rule | PMID
N-Acetyl-D-glucosamine-6-phosphate amidohydrolase | H2O + N-Acetyl-D-glucosamine 6-phosphate <=> Acetate + D-Glucosamine phosphate | cytosol | 3.5.1.25 | nagA | -
D-glucosamine-6-phosphate aminohydrolase (ketol isomerizing) | H2O + D-Glucosamine phosphate => NH3 + D-fructose-6-phosphate | cytosol | 3.5.99.6 | nagB | -
D-Glucosamine 1-phosphate 1,6-phosphomutase | D-Glucosamine1-phosphate <=> D-Glucosamine phosphate | cytosol | 5.4.2.10 | glmM | -
N-Acetyl-D-glucosamine 6-phosphate 2-epimerase | N-Acetyl-D-glucosamine 6-phosphate <=> N-Acetylmannosamine 6-phosphate | cytosol | 5.1.3.9 | LGAS_RS08300 | -
ATP:N-acyl-D-mannosamine 6-phosphotransferase | ATP + N-Acetyl-D-mannosamine <=> ADP + H+ + N-Acetylmannosamine 6-phosphate | cytosol | 2.7.1.60 | LGAS_RS00965 | -
UDP-N-acetylmuramate:NADP+ oxidoreductase | NADP + UDP-MurNAc <=> NADPH + H+ + UDP-N-acetylglucosamine enolpyruvate | cytosol | 1.1.1.158, 1.3.1.98 | murB | -
Phosphoenolpyruvate:UDP-N-acetyl-D-glucosamine 1-carboxyvinyl-transferase | UDP-N-acetylglucosamine + Phosphoenolpyruvate <=> Phosphate + UDP-N-acetylglucosamine enolpyruvate | cytosol | 2.5.1.7 | LGAS_RS01115 | -
Acetyl-CoA:D-glucosamine-1-phosphate N-acetyltransferase | Acetyl-CoA + D-Glucosamine1-phosphate => CoA + H+ + N-Acetyl-D-glucosamine1-phosphate | cytosol | 2.3.1.157 | glmU | -
UTP:N-acetyl-alpha-D-glucosamine-1-phosphate uridylyltransferase | UTP + N-Acetyl-D-glucosamine1-phosphate <=> PPi + UDP-N-acetylglucosamine | cytosol | 2.7.7.23 | glmU | -
UDP-N-acetyl-D-glucosamine 2-epimerase | H2O + UDP-N-acetylglucosamine => UDP + N-Acetyl-D-mannosamine | cytosol | 3.2.1.183, 5.1.3.14 | wecB | -
UDP-N-acetyl-D-glucosamine 4-epimerase | UDP-N-acetylglucosamine <=> UDP-N-acetyl-D-galactosamine | cytosol | 5.1.3.2, 5.1.3.7 | galE and galE | -
UDP-N-acetyl-D-glucosamine 2-epimerase | UDP-N-acetylglucosamine <=> UDP-N-acetyl-D-mannosamine | cytosol | 5.1.3.14 | wecB | -

Genes: wecB, galE, nagA, LGAS_RS00965, nagB, LGAS_RS08300, murB, LGAS_RS01115, glmU, glmM